filtered-Reactions.tbl (DriesClose/Validation-PaRMMoSaHN): pyrimidine ribonucleosides salvage I
Organism: an organism or community that the file does not name
22 reactions and 2 genes.

- ATP + Cytidine => H+ + ADP + CMP in the cytosol. ATP:cytidine 5'-phosphotransferase (EC 2.7.1.48), encoded by MAHDIM_09355. KEGG R00513; MetaNetX MNXR97041.
- UTP + Cytidine => H+ + UDP + CMP in the cytosol. UTP:cytidine 5'-phosphotransferase (EC 2.7.1.48), encoded by MAHDIM_09355. KEGG R00516; MetaNetX MNXR105173.
- GTP + Cytidine => H+ + GDP + CMP in the cytosol. GTP:cytidine 5'-phosphotransferase (EC 2.7.1.48), encoded by MAHDIM_09355. KEGG R00517; MetaNetX MNXR97042.
- Cytidine + ITP => H+ + CMP + IDP in the cytosol. ITP:cytidine 5'-phosphotransferase (EC 2.7.1.48), encoded by MAHDIM_09355. KEGG R00962; MetaNetX MNXR100885.
- Cytidine + dATP => H+ + CMP + dADP in the cytosol. dATP:cytidine 5'-phosphotransferase (EC 2.7.1.48), encoded by MAHDIM_09355. KEGG R01548; MetaNetX MNXR97172.
- H2O + H+ + Cytidine => NH3 + Uridine in the cytosol. Cytidine aminohydrolase (EC 3.5.4.5, 3.5.4.14), encoded by MAHDIM_07835. KEGG R01878; MetaNetX MNXR97039.
- ATP + Uridine => H+ + ADP + UMP in the cytosol. ATP:uridine 5'-phosphotransferase (EC 2.7.1.48), encoded by MAHDIM_09355. KEGG R00964; MetaNetX MNXR105162.
- UTP + Uridine => H+ + UDP + UMP in the cytosol. UTP:uridine 5'-phosphotransferase (EC 2.7.1.48), encoded by MAHDIM_09355. KEGG R00967; MetaNetX MNXR105177.
- GTP + Uridine => H+ + UMP + GDP in the cytosol. GTP:uridine 5'-phosphotransferase (EC 2.7.1.48), encoded by MAHDIM_09355. KEGG R00968; MetaNetX MNXR105163.
- ITP + Uridine => H+ + UMP + IDP in the cytosol. ITP:uridine 5'-phosphotransferase (EC 2.7.1.48), encoded by MAHDIM_09355. KEGG R00970; MetaNetX MNXR105164.
- Uridine + dATP => H+ + UMP + dADP in the cytosol. dATP:uridine 5'-phosphotransferase (EC 2.7.1.48), encoded by MAHDIM_09355. KEGG R01549; MetaNetX MNXR97177.
- Uridine + dGTP => H+ + UMP + dGDP in the cytosol. dGTP:uridine 5'-phosphotransferase (EC 2.7.1.48), encoded by MAHDIM_09355. KEGG R01880; MetaNetX MNXR97351.
- Uridine + TTP => H+ + UMP + dTDP in the cytosol. dTTP:uridine 5'-phosphotransferase (EC 2.7.1.48), encoded by MAHDIM_09355. KEGG R02097; MetaNetX MNXR97811.
- Uridine + dCTP => H+ + UMP + dCDP in the cytosol. dCTP:uridine 5'-phosphotransferase (EC 2.7.1.48), encoded by MAHDIM_09355. KEGG R02327; MetaNetX MNXR97206.
- Uridine + dUTP => H+ + UMP + dUDP in the cytosol. dUTP:uridine 5'-phosphotransferase (EC 2.7.1.48), encoded by MAHDIM_09355. KEGG R02332; MetaNetX MNXR97823.
- Cytidine + dGTP => H+ + CMP + dGDP in the cytosol. dGTP:cytidine 5'-phosphotransferase (EC 2.7.1.48), encoded by MAHDIM_09355. KEGG R02091; MetaNetX MNXR97326.
- Cytidine + TTP => H+ + CMP + dTDP in the cytosol. dTTP:cytidine 5'-phosphotransferase (EC 2.7.1.48), encoded by MAHDIM_09355. KEGG R02096; MetaNetX MNXR97808.
- Cytidine + dCTP => H+ + CMP + dCDP in the cytosol. dCTP:cytidine 5'-phosphotransferase (EC 2.7.1.48), encoded by MAHDIM_09355. KEGG R02371; MetaNetX MNXR97200.
- Cytidine + dUTP => H+ + CMP + dUDP in the cytosol. dUTP:cytidine 5'-phosphotransferase (EC 2.7.1.48), encoded by MAHDIM_09355. KEGG R02372; MetaNetX MNXR97821.
- H2O + H+ + Deoxycytidine => NH3 + Deoxyuridine in the cytosol. Deoxycytidine aminohydrolase (EC 3.5.4.5, 3.5.4.14), encoded by MAHDIM_07835. KEGG R02485; MetaNetX MNXR97207.
- H2O + H+ + 5'-Deoxy-5-fluorocytidine => NH3 + Doxifluridine in the cytosol. 5'-deoxy-5-fluorocytidine aminohydrolase (EC 3.5.4.5, 3.5.4.14), encoded by MAHDIM_07835. KEGG R08221; MetaNetX MNXR111785.
- ATP + 5-Fluorouridine => ADP + 5-Fluorouridine monophosphate in the cytosol. ATP:5-fluorouridine 5'-phosphotransferase (EC 2.7.1.48), encoded by MAHDIM_09355. KEGG R08232; MetaNetX MNXR111792.

Genes: MAHDIM_09355, MAHDIM_07835